iCN718 strain model 470.3356: Valine, leucine and isoleucine biosynthesis
Organism: Acinetobacter baumannii strain 470.3356
14 reactions and 15 genes.

- 2-Oxoglutarate + L-Leucine ⇌ 4-Methyl-2-oxopentanoate + L-Glutamate in the cytosol. Leucine transaminase (EC 2.6.1.42, 2.6.1.6, 2.6.1.67), encoded by ABAYE0577.
- 2-Oxoglutarate + L-Isoleucine ⇌ (S)-3-Methyl-2-oxopentanoate + L-Glutamate in the cytosol. Isoleucine transaminase (EC 2.6.1.42), encoded by ABAYE0577.
- (S)-2-Acetolactate + H+ + Nicotinamide adenine dinucleotide phosphate - reduced → (R)-2,3-Dihydroxy-3-methylbutanoate + Nicotinamide adenine dinucleotide phosphate in the cytosol. Ketol-acid reductoisomerase (2,3-dihydroxy-3-methylbutanoate) (EC 1.1.1.383, 1.1.1.86), encoded by ABAYE3238.
- (R)-2,3-Dihydroxy-3-methylbutanoate → 3-Methyl-2-oxobutanoate + H2O in the cytosol. Dihydroxy-acid dehydratase (2,3-dihydroxy-3-methylbutanoate) (EC 4.2.1.9), encoded by ABAYE0023 or ABAYE1724 or ABAYE1781.
- 3-Methyl-2-oxobutanoate + Acetyl-CoA + H2O ⇌ 3-Carboxy-3-hydroxy-4-methylpentanoate + Coenzyme A + H+ in the cytosol. 2-isopropylmalate synthase (EC 2.3.3.13), encoded by ABAYE3292.
- 3-Carboxy-3-hydroxy-4-methylpentanoate ⇌ 3-Carboxy-2-hydroxy-4-methylpentanoate + H2O in the cytosol. IP3DH, encoded by ABAYE3359 and ABAYE3360.
- 3-Carboxy-2-hydroxy-4-methylpentanoate + Nicotinamide adenine dinucleotide → 3-Carboxy-4-methyl-2-oxopentanoate + H+ + Nicotinamide adenine dinucleotide - reduced in the cytosol. 3-isopropylmalate dehydrogenase (EC 1.1.1.85), encoded by ABAYE3357.
- 3-Carboxy-4-methyl-2-oxopentanoate + H+ → 4-Methyl-2-oxopentanoate + CO2 in the cytosol. 2-Oxo-4-methyl-3-carboxypentanoate decarboxylation (EC 1.1.1.85), no gene assigned.
- 2-Oxobutanoate + H+ + Pyruvate → (S)-2-Aceto-2-hydroxybutanoate + CO2 in the cytosol. 2-aceto-2-hydroxybutanoate synthase (EC 2.2.1.6), encoded by ABAYE2836 or (ABAYE3239 and ABAYE3240).
- (S)-2-Aceto-2-hydroxybutanoate + H+ + Nicotinamide adenine dinucleotide phosphate - reduced → (R)-2,3-Dihydroxy-3-methylpentanoate + Nicotinamide adenine dinucleotide phosphate in the cytosol. Ketol-acid reductoisomerase (2-Acetolactate) (EC 1.1.1.86), encoded by ABAYE3238.
- (R)-2,3-Dihydroxy-3-methylpentanoate → (S)-3-Methyl-2-oxopentanoate + H2O in the cytosol. Dihydroxy-acid dehydratase (2,3-dihydroxy-3-methylpentanoate) (EC 4.2.1.9), encoded by ABAYE0023 or ABAYE1724 or ABAYE1781.
- ATP C10H12N5O13P3 + L-Leucine + TRNA(Leu) → AMP C10H12N5O7P + L-Leucyl-tRNA(Leu) + Diphosphate in the cytosol. Leucyl-tRNA synthetase (EC 6.1.1.4), encoded by ABAYE3244.
- ATP C10H12N5O13P3 + TRNA(Val) + L-Valine → AMP C10H12N5O7P + Diphosphate + L-Valyl-tRNA(Val) in the cytosol. Valyl-tRNA synthetase (EC 6.1.1.9), encoded by ABAYE0740.
- ATP C10H12N5O13P3 + L-Isoleucine + TRNA(Ile) → AMP C10H12N5O7P + L-Isoleucyl-tRNA(Ile) + Diphosphate in the cytosol. Isoleucyl-tRNA synthetase (EC 6.1.1.5), encoded by ABAYE3852.

Genes: ABAYE3292, ABAYE0577, ABAYE3238, ABAYE0023, ABAYE1724, ABAYE1781, ABAYE2836, ABAYE3239, ABAYE3240, ABAYE3357, ABAYE3244, ABAYE0740, ABAYE3852, ABAYE3359, ABAYE3360